De Novo Triacylglycerol Biosynthesis TG(a-21:0/19:0/13:0) (PW147916)

Organism: Mus musculus
Category: Metabolic
Propagated by homology from PW039003

Reactions among these elements:
1. Dihydroxyacetone phosphate + NADH => Glycerol 3-phosphate + NAD; catalysed by Glycerol-3-phosphate dehydrogenase [NAD(+)], cytoplasmic (Gpd1)
2. Anteisoheneicosanoyl-CoA + Glycerol 3-phosphate => Coenzyme A + LysoPA(a-21:0/0:0); catalysed by Glycerol-3-phosphate acyltransferase (Gpam)
3. LysoPA(a-21:0/0:0) + Nonadecanoyl-CoA => Coenzyme A + PA(a-21:0/19:0); catalysed by 1-Acyl-sn-glycerol-3-phosphate acyltransferase
4. PA(a-21:0/19:0) + Water => DG(a-21:0/19:0/0:0) + Phosphate; catalysed by Phosphatidate phosphatase
5. DG(a-21:0/19:0/0:0) + Tridecanoyl-CoA => TG(a-21:0/19:0/13:0) + Coenzyme A; catalysed by Diacylglycerol O-acyltransferase

Proteins:
Glycerol-3-phosphate dehydrogenase [NAD(+)], cytoplasmic (Gpd1, P13707)

Metabolites:
Anteisoheneicosanoyl-CoA; Coenzyme A; DG(a-21:0/19:0/0:0); Dihydroxyacetone phosphate; Glycerol 3-phosphate; Hydrogen Ion; LysoPA(a-21:0/0:0); NAD; NADH; Nonadecanoyl-CoA; PA(a-21:0/19:0); Phosphate; TG(a-21:0/19:0/13:0); Tridecanoyl-CoA; Water

Description:
A triglyceride (TG, triacylglycerol, TAG, or triacylglyceride) is an ester derived from glycerol and three fatty acids. Triglycerides are the main constituents of body fat in humans and other animals, as well as vegetable fat. They are also present in the blood to enable the bidirectional transference of adipose fat and blood glucose from the liver, and are a major component of human skin oils. (Wikipedia) De novo biosynthesis of triglycerides is also known as the phosphatidic acid pathway, and it is mainly associated with the liver and adipose tissue. All membrane-localized enzymes are coloured dark green in the image. First, dihydroxyacetone phosphate (or glycerone phosphate) from glycolysis is used by the cytosolic enzyme glycerol-3-phosphate dehydrogenase [NAD(+)] to synthesize sn-glycerol 3-phosphate. Second, the mitochondrial outer membrane enzyme glycerol-3-phosphate acyltransferase esterifies an acyl-group to the sn-1 position of sn-glycerol 3-phosphate to form 1-acyl-sn-glycerol 3-phosphate (lysophosphatidic acid or LPA). The next three steps are localized to the endoplasmic reticulum membrane. The enzyme 1-acyl-sn-glycerol-3-phosphate acyltransferase converts LPA into phosphatidic acid (1,2-diacyl-sn-glycerol 3-phosphate) by esterifying an acyl-group to the sn-2 position of the glycerol backbone. Next, magnesium-dependent phosphatidate phosphatase catalyzes the conversion of phosphatidic acid into diacylglycerol. Last, the enzyme diacylglycerol O-acyltransferase synthesizes triacylglycerol from diacylglycerol and a fatty acyl-CoA.